Glycine, serine and threonine metabolism in Firmicutes bacterium CAG:227 (metagenomic species pangenome msp_0163)
Subsystem of Gut microbiome atlas model msp_0163, a genome-scale metabolic model of Firmicutes bacterium CAG:227 (metagenomic species pangenome msp_0163). It holds 19 reactions.
The model file names no subsystems; reactions are grouped by the subsystem or pathway that their identifiers have in BiGG, VMH, KEGG or MetaCyc, so a group may be only a fragment of its pathway.

1. ATP:L-aspartate 4-phosphotransferase (rxn00337), EC 2.7.2.4
   ATP + L-Aspartate + H+ <=> ADP + 4-Phospho-L-aspartate  (cytosol)

2. L-Aspartate-4-semialdehyde:NADP+ oxidoreductase (phosphorylating) (rxn01643), EC 1.2.1.11
   NADP + Phosphate + L-Aspartate4-semialdehyde <=> NADPH + 4-Phospho-L-aspartate  (cytosol)

3. L-O-Phosphoserine phosphohydrolase (rxn00420), EC 3.1.3.3
   H2O + phosphoserine => Phosphate + L-Serine + H+  (cytosol)

4. L-serine ammonia-lyase (rxn00165), EC 4.2.1.13, 4.3.1.15, 4.3.1.17, 4.3.1.19
   L-Serine => NH3 + Pyruvate  (cytosol)

5. L-Serine:pyruvate aminotransferase (rxn00422), EC 2.6.1.51
   Pyruvate + L-Serine <=> L-Alanine + Hydroxypyruvate  (cytosol)

6. L-Serine:glyoxylate aminotransferase (rxn00424), EC 2.6.1.45
   Glyoxalate + L-Serine <=> Glycine + Hydroxypyruvate  (cytosol)

7. Glycine:2-oxoglutarate aminotransferase (rxn00275), EC 2.6.1.4
   2-Oxoglutarate + Glycine <=> L-Glutamate + Glyoxalate  (cytosol)

8. 3-Phosphoserine:2-oxoglutarate aminotransferase (rxn02914), EC 2.6.1.52
   2-Oxoglutarate + phosphoserine <=> L-Glutamate + 3-Phosphonooxypyruvate  (cytosol)

9. 3-Phospho-D-glycerate:NAD+ 2-oxidoreductase (rxn01101), EC 1.1.1.95
   NADH + H+ + 3-Phosphonooxypyruvate => NAD + 3-Phosphoglycerate  (cytosol)

10. L-Threonine acetaldehyde-lyase (rxn00541), EC 4.1.2.5
   Glycine + Acetaldehyde => L-Threonine  (cytosol)

11. L-threonine ammonia-lyase (rxn00737), EC 4.3.1.19
   L-Threonine => NH3 + 2-Oxobutyrate  (cytosol)

12. L-Cystathionine Lysteine-lyase (deaminating) (rxn00742), EC 4.4.1.1
   H2O + Cystathionine <=> NH3 + L-Cysteine + 2-Oxobutyrate  (cytosol)

13. 5,10-Methylenetetrahydrofolate:glycine hydroxymethyltransferase (rxn00692), EC 2.1.2.1
   H2O + Glycine + 5-10-Methylenetetrahydrofolate <=> L-Serine + Tetrahydrofolate  (cytosol)

14. L-Serine hydro-lyase (adding indoleglycerol-phosphate) (rxn01964), EC 4.2.1.20
   L-Serine + Indoleglycerol phosphate => H2O + L-Tryptophan + Glyceraldehyde3-phosphate  (cytosol)

15. CDPdiacylglycerol:L-serine 3-O-phosphatidyltransferase (rxn06044), EC 2.7.8.8
   L-Serine + CDP-diacylglycerol => CMP + H+ + ps_BS  (cytosol)

16. L-Threonine:NAD+ oxidoreductase (rxn01068), EC 1.1.1.103
   NADH + H+ + L-2-Amino-acetoacetate => NAD + L-Threonine  (cytosol)

17. ATP:L-homoserine O-phosphotransferase (rxn01300), EC 2.7.1.39
   ATP + L-Homoserine => ADP + O-Phospho-L-homoserine  (cytosol)

18. O-Phospho-L-homoserine phospho-lyase (adding water) (rxn01069), EC 4.2.3.1, 4.2.99.2
   H2O + O-Phospho-L-homoserine => Phosphate + H+ + L-Threonine  (cytosol)

19. L-Allothreonine acetaldehyde-lyase (rxn04142), EC 4.1.2.5
   L-Allothreonine => Glycine + Acetaldehyde  (cytosol)